Path2Models BMID000000140776: Aflatoxin biosynthesis
Organism: Lactobacillus acidophilus (strain 30SC)
1 reaction and 4 genes.
The model assigns no subsystems; reactions are grouped by the KEGG pathway of their KEGG reaction, so a group may be only a fragment of its pathway. Arrows are two-way because the pipeline did not curate directions.

1. Acetyl-CoA:carbon-dioxide ligase (ADP-forming), EC 6.4.1.2
   H(+) + malonyl-CoA(5-) + ADP + phosphate <-> acetyl-CoA(4-) + ATP + bicarbonate  (intracellular)
   Genes: LAC30SC_08710 or LAC30SC_08715 or LAC30SC_08720 or LAC30SC_08730
   KEGG R00742